# Biosynthesis of secondary metabolites - Carnobacterium maltaromaticum (part 1 of 2)
KEGG pathway cml01110
Organism: Carnobacterium maltaromaticum (Prokaryotes > Bacteria > Bacilli > Carnobacterium)
The steps and any description are KEGG's general ones. This genome's genes are matched to them by orthology.
Class: Pathway map

## Valine/isoleucine biosynthesis, pyruvate => valine / 2-oxobutanoate => isoleucine (module M00019, complete in this genome)
1) Pyruvate <=> (S)-2-Acetolactate. (S)-2-Acetolactate + CO2 <=> 2 Pyruvate (R00226, EC 2.2.1.6). Catalysed by acetolactate synthase I/II/III large subunit: alsS (BN424_1210), ilvB (BN424_3607); acetolactate synthase I/III small subunit: ilvN (BN424_3606).
2) (S)-2-Acetolactate <=> 3-Hydroxy-3-methyl-2-oxobutanoic acid (R05071, EC 1.1.1.86). Catalysed by ketol-acid reductoisomerase: ilvC (BN424_3605).
3) 3-Hydroxy-3-methyl-2-oxobutanoic acid <=> (R)-2,3-Dihydroxy-3-methylbutanoate. (R)-2,3-Dihydroxy-3-methylbutanoate + NADP+ <=> 3-Hydroxy-3-methyl-2-oxobutanoic acid + NADPH + H+ (R04440, EC 1.1.1.86). Catalysed by ketol-acid reductoisomerase: ilvC.
* Alternative to steps 2-3: (S)-2-Acetolactate => (R)-2,3-Dihydroxy-3-methylbutanoate. (R)-2,3-Dihydroxy-3-methylbutanoate + NADP+ <=> (S)-2-Acetolactate + NADPH + H+ (R04439, EC 1.1.1.86). Catalysed by ketol-acid reductoisomerase: ilvC.
4) (R)-2,3-Dihydroxy-3-methylbutanoate <=> 3-Methyl-2-oxobutanoic acid. (R)-2,3-Dihydroxy-3-methylbutanoate <=> 3-Methyl-2-oxobutanoic acid + H2O (R04441, EC 4.2.1.9). Catalysed by dihydroxy-acid dehydratase: ilvD (BN424_3608).
5) 3-Methyl-2-oxobutanoic acid <=> L-Valine. L-Valine + 2-Oxoglutarate <=> 3-Methyl-2-oxobutanoic acid + L-Glutamate (R01214, EC 2.6.1.42). Catalysed by branched-chain amino acid aminotransferase: ilvE (BN424_3440).
6) New starting compound: 2-Oxobutanoate <=> (S)-2-Aceto-2-hydroxybutanoate. Pyruvate + 2-Oxobutanoate <=> (S)-2-Aceto-2-hydroxybutanoate + CO2 (R08648, EC 2.2.1.6). Catalysed by acetolactate synthase I/II/III large subunit: alsS, ilvB; acetolactate synthase I/III small subunit: ilvN.
7) (S)-2-Aceto-2-hydroxybutanoate <=> (R)-3-Hydroxy-3-methyl-2-oxopentanoate (R05069, EC 1.1.1.86). Catalysed by ketol-acid reductoisomerase: ilvC.
8) (R)-3-Hydroxy-3-methyl-2-oxopentanoate <=> (R)-2,3-Dihydroxy-3-methylpentanoate. (R)-2,3-Dihydroxy-3-methylpentanoate + NADP+ <=> (R)-3-Hydroxy-3-methyl-2-oxopentanoate + NADPH + H+ (R05068, EC 1.1.1.86). Catalysed by ketol-acid reductoisomerase: ilvC.
9) (R)-2,3-Dihydroxy-3-methylpentanoate <=> (S)-3-Methyl-2-oxopentanoic acid. (R)-2,3-Dihydroxy-3-methylpentanoate <=> (S)-3-Methyl-2-oxopentanoic acid + H2O (R05070, EC 4.2.1.9). Catalysed by dihydroxy-acid dehydratase: ilvD.
10) (S)-3-Methyl-2-oxopentanoic acid <=> L-Isoleucine. L-Isoleucine + 2-Oxoglutarate <=> (S)-3-Methyl-2-oxopentanoic acid + L-Glutamate (R02199, EC 2.6.1.42). Catalysed by branched-chain amino acid aminotransferase: ilvE.

## Tryptophan biosynthesis, chorismate => tryptophan (module M00023, complete in this genome)
1) Chorismate <=> Anthranilate. Chorismate + Ammonia <=> Anthranilate + Pyruvate + H2O (R00985, EC 4.1.3.27). Catalysed by anthranilate synthase component I: BN424_1685; anthranilate synthase component II: pabA (BN424_1684). Alternatively: Chorismate + L-Glutamine <=> Anthranilate + Pyruvate + L-Glutamate (R00986, EC 4.1.3.27). Catalysed by anthranilate synthase component I: BN424_1685; anthranilate synthase component II: pabA.
2) Anthranilate <=> N-(5-Phospho-D-ribosyl)anthranilate. N-(5-Phospho-D-ribosyl)anthranilate + Diphosphate <=> Anthranilate + 5-Phospho-alpha-D-ribose 1-diphosphate (R01073, EC 2.4.2.18). Catalysed by anthranilate phosphoribosyltransferase: trpD (BN424_1683).
3) N-(5-Phospho-D-ribosyl)anthranilate <=> 1-(2-Carboxyphenylamino)-1-deoxy-D-ribulose 5-phosphate (R03509, EC 5.3.1.24). Catalysed by phosphoribosylanthranilate isomerase: trpF (BN424_1681).
4) 1-(2-Carboxyphenylamino)-1-deoxy-D-ribulose 5-phosphate <=> Indoleglycerol phosphate. 1-(2-Carboxyphenylamino)-1-deoxy-D-ribulose 5-phosphate <=> Indoleglycerol phosphate + CO2 + H2O (R03508, EC 4.1.1.48). Catalysed by indole-3-glycerol phosphate synthase: trpC (BN424_1682).
5) Indoleglycerol phosphate <=> L-Tryptophan. L-Serine + Indoleglycerol phosphate <=> L-Tryptophan + D-Glyceraldehyde 3-phosphate + H2O (R02722, EC 4.2.1.20). Catalysed by tryptophan synthase alpha chain: trpA (BN424_1679); tryptophan synthase beta chain: trpB (BN424_1680).

## Threonine biosynthesis, aspartate => homoserine => threonine (module M00018, complete in this genome)
1) L-Aspartate <=> 4-Phospho-L-aspartate. ATP + L-Aspartate <=> ADP + 4-Phospho-L-aspartate (R00480, EC 2.7.2.4). Catalysed by aspartate kinase: lysC (BN424_2403), yclM (BN424_680).
2) 4-Phospho-L-aspartate <=> L-Aspartate 4-semialdehyde. L-Aspartate 4-semialdehyde + Orthophosphate + NADP+ <=> 4-Phospho-L-aspartate + NADPH + H+ (R02291, EC 1.2.1.11). Catalysed by aspartate-semialdehyde dehydrogenase: asd (BN424_1414).
3) L-Aspartate 4-semialdehyde <=> L-Homoserine. L-Homoserine + NAD+ <=> L-Aspartate 4-semialdehyde + NADH + H+ (R01773, EC 1.1.1.3). Catalysed by homoserine dehydrogenase: hdhCP (BN424_2413). Alternatively: L-Homoserine + NADP+ <=> L-Aspartate 4-semialdehyde + NADPH + H+ (R01775, EC 1.1.1.3). Catalysed by homoserine dehydrogenase: hdhCP.
4) L-Homoserine <=> O-Phospho-L-homoserine. ATP + L-Homoserine <=> ADP + O-Phospho-L-homoserine (R01771, EC 2.7.1.39). Catalysed by homoserine kinase: thrB (BN424_2412).
5) O-Phospho-L-homoserine <=> L-Threonine. O-Phospho-L-homoserine + H2O <=> L-Threonine + Orthophosphate (R01466, EC 4.2.3.1). Catalysed by threonine synthase: thrC (BN424_285).

## Leucine biosynthesis, 2-oxoisovalerate => 2-oxoisocaproate (module M00432, complete in this genome)
1) 3-Methyl-2-oxobutanoic acid + Acetyl-CoA <=> alpha-Isopropylmalate. alpha-Isopropylmalate + CoA <=> Acetyl-CoA + 3-Methyl-2-oxobutanoic acid + H2O (R01213, EC 2.3.3.13). Catalysed by 2-isopropylmalate synthase: leuA (BN424_3604).
2) alpha-Isopropylmalate <=> (2R,3S)-3-Isopropylmalate. alpha-Isopropylmalate <=> 2-Isopropylmaleate + H2O (R03968, EC 4.2.1.33). Catalysed by 3-isopropylmalate/(R)-2-methylmalate dehydratase large subunit: leuC (BN424_3602); 3-isopropylmalate/(R)-2-methylmalate dehydratase small subunit: leuD (BN424_3601). Then: (2R,3S)-3-Isopropylmalate <=> 2-Isopropylmaleate + H2O (R04001, EC 4.2.1.33). Catalysed by 3-isopropylmalate/(R)-2-methylmalate dehydratase large subunit: leuC; 3-isopropylmalate/(R)-2-methylmalate dehydratase small subunit: leuD.
3) (2R,3S)-3-Isopropylmalate => 4-Methyl-2-oxopentanoate. (2R,3S)-3-Isopropylmalate + NAD+ <=> (2S)-2-Isopropyl-3-oxosuccinate + NADH + H+ (R04426, EC 1.1.1.85). Catalysed by 3-isopropylmalate dehydrogenase: leuB (BN424_3603). Then: 4-Methyl-2-oxopentanoate + CO2 <=> (2S)-2-Isopropyl-3-oxosuccinate (R01652). Non-enzymatic.

## dTDP-L-Rha biosynthesis, Glc-1P => dTDP-L-Rha (module M00793, complete in this genome)
1) D-Glucose 1-phosphate <=> dTDP-glucose. dTTP + D-Glucose 1-phosphate <=> Diphosphate + dTDP-glucose (R02328, EC 2.7.7.24). Catalysed by glucose-1-phosphate thymidylyltransferase: rfbA (BN424_2758).
2) dTDP-glucose <=> dTDP-4-oxo-6-deoxy-D-glucose. dTDP-glucose <=> dTDP-4-oxo-6-deoxy-D-glucose + H2O (R06513, EC 4.2.1.46). Catalysed by dTDP-glucose 4,6-dehydratase: rfbB (BN424_2756).
3) dTDP-4-oxo-6-deoxy-D-glucose <=> dTDP-4-dehydro-beta-L-rhamnose (R06514, EC 5.1.3.13). Catalysed by dTDP-4-dehydrorhamnose 3,5-epimerase: rfbC (BN424_2757).
4) dTDP-4-dehydro-beta-L-rhamnose <=> dTDP-L-rhamnose. dTDP-L-rhamnose + NADP+ <=> dTDP-4-dehydro-beta-L-rhamnose + NADPH + H+ (R02777, EC 1.1.1.133). Catalysed by dTDP-4-dehydrorhamnose reductase: rfbD (BN424_2755).

## C10-C20 isoprenoid biosynthesis, bacteria (module M00364, complete in this genome)
1) Dimethylallyl diphosphate + Isopentenyl diphosphate <=> Geranyl diphosphate. Dimethylallyl diphosphate + Isopentenyl diphosphate <=> Diphosphate + Geranyl diphosphate (R01658, EC 2.5.1.1). Catalysed by geranylgeranyl diphosphate synthase, type II: BN424_2190.
2) Geranyl diphosphate + Isopentenyl diphosphate <=> trans,trans-Farnesyl diphosphate. Geranyl diphosphate + Isopentenyl diphosphate <=> Diphosphate + trans,trans-Farnesyl diphosphate (R02003, EC 2.5.1.10). Catalysed by geranylgeranyl diphosphate synthase, type II: BN424_2190.
3) trans,trans-Farnesyl diphosphate + Isopentenyl diphosphate <=> Geranylgeranyl diphosphate. trans,trans-Farnesyl diphosphate + Isopentenyl diphosphate <=> Diphosphate + Geranylgeranyl diphosphate (R02061, EC 2.5.1.29). Catalysed by geranylgeranyl diphosphate synthase, type II: BN424_2190.

## Cysteine biosynthesis, serine => cysteine (module M00021, complete in this genome)
1) L-Serine <=> O-Acetyl-L-serine. L-Serine + Acetyl-CoA <=> O-Acetyl-L-serine + CoA (R00586, EC 2.3.1.30). Catalysed by serine O-acetyltransferase: cysE (BN424_3485).
2) O-Acetyl-L-serine + Hydrogen sulfide <=> L-Cysteine. O-Acetyl-L-serine + Hydrogen sulfide <=> L-Cysteine + Acetate (R00897, EC 2.5.1.47). Catalysed by cysteine synthase: cysK (BN424_474), mccA (BN424_58).

## Menaquinone biosynthesis, chorismate (+ polyprenyl-PP) => menaquinol (module M00116, partly present)
1) Chorismate <=> Isochorismate (R01717, EC 5.4.4.2). Catalysed by menaquinone-specific isochorismate synthase: menF (BN424_3102).
2) Isochorismate <=> 2-Succinyl-5-enolpyruvyl-6-hydroxy-3-cyclohexene-1-carboxylate. Isochorismate + 2-Oxoglutarate <=> 2-Succinyl-5-enolpyruvyl-6-hydroxy-3-cyclohexene-1-carboxylate + CO2 (R08165, EC 2.2.1.9). Catalysed by 2-succinyl-5-enolpyruvyl-6-hydroxy-3-cyclohexene-1-carboxylate synthase: menD (BN424_3101).
3) 2-Succinyl-5-enolpyruvyl-6-hydroxy-3-cyclohexene-1-carboxylate <=> (1R,6R)-6-Hydroxy-2-succinylcyclohexa-2,4-diene-1-carboxylate. 2-Succinyl-5-enolpyruvyl-6-hydroxy-3-cyclohexene-1-carboxylate <=> (1R,6R)-6-Hydroxy-2-succinylcyclohexa-2,4-diene-1-carboxylate + Pyruvate (R08166, EC 4.2.99.20). Catalysed by 2-succinyl-6-hydroxy-2,4-cyclohexadiene-1-carboxylate synthase: menH (BN424_3100).
4) (1R,6R)-6-Hydroxy-2-succinylcyclohexa-2,4-diene-1-carboxylate <=> 2-Succinylbenzoate. 2-Succinylbenzoate + H2O <=> (1R,6R)-6-Hydroxy-2-succinylcyclohexa-2,4-diene-1-carboxylate (R04031, EC 4.2.1.113). Catalysed by o-succinylbenzoate synthase: menC (BN424_3099).
5) 2-Succinylbenzoate <=> 2-Succinylbenzoyl-CoA. ATP + 2-Succinylbenzoate + CoA <=> AMP + Diphosphate + 2-Succinylbenzoyl-CoA (R04030, EC 6.2.1.26). Catalysed by o-succinylbenzoate---CoA ligase: menE (BN424_3215).
6) 2-Succinylbenzoyl-CoA <=> 1,4-Dihydroxy-2-naphthoyl-CoA. 2-Succinylbenzoyl-CoA <=> 1,4-Dihydroxy-2-naphthoyl-CoA + H2O (R07263, EC 4.1.3.36). Catalysed by naphthoate synthase: menB (BN424_3216).
7) 1,4-Dihydroxy-2-naphthoyl-CoA <=> 1,4-Dihydroxy-2-naphthoate. 1,4-Dihydroxy-2-naphthoyl-CoA + H2O <=> 1,4-Dihydroxy-2-naphthoate + CoA (R07262, EC 3.1.2.28). Catalysed by 1,4-dihydroxy-2-naphthoyl-CoA hydrolase: ydiI (BN424_3217).
8) 1,4-Dihydroxy-2-naphthoate + all-trans-Polyprenyl diphosphate <=> Demethylmenaquinol. all-trans-Polyprenyl diphosphate + 1,4-Dihydroxy-2-naphthoate <=> Demethylmenaquinol + Diphosphate + CO2 (R10757, EC 2.5.1.74). Catalysed by 1,4-dihydroxy-2-naphthoate polyprenyltransferase: menA (BN424_906).
9) Demethylmenaquinol <=> Menaquinol. Reaction R09736. No gene is listed for this step.

## Lysine biosynthesis, DAP aminotransferase pathway, aspartate => lysine (module M00527, partly present)
1) L-Aspartate <=> 4-Phospho-L-aspartate. Reaction R00480 (lysC, yclM), as in step 1 of module M00018.
2) 4-Phospho-L-aspartate <=> L-Aspartate 4-semialdehyde. Reaction R02291 (asd), as in step 2 of module M00018.
3) L-Aspartate 4-semialdehyde <=> (2S,4S)-4-Hydroxy-2,3,4,5-tetrahydrodipicolinate. L-Aspartate 4-semialdehyde + Pyruvate <=> (2S,4S)-4-Hydroxy-2,3,4,5-tetrahydrodipicolinate + H2O (R10147, EC 4.3.3.7). Catalysed by 4-hydroxy-tetrahydrodipicolinate synthase: dapA (BN424_1415).
4) (2S,4S)-4-Hydroxy-2,3,4,5-tetrahydrodipicolinate <=> 2,3,4,5-Tetrahydrodipicolinate. 2,3,4,5-Tetrahydrodipicolinate + NAD+ + H2O <=> (2S,4S)-4-Hydroxy-2,3,4,5-tetrahydrodipicolinate + NADH + H+ (R04198, EC 1.17.1.8). Catalysed by 4-hydroxy-tetrahydrodipicolinate reductase: dapB (BN424_1546). Alternatively: 2,3,4,5-Tetrahydrodipicolinate + NADP+ + H2O <=> (2S,4S)-4-Hydroxy-2,3,4,5-tetrahydrodipicolinate + NADPH + H+ (R04199, EC 1.17.1.8). Catalysed by 4-hydroxy-tetrahydrodipicolinate reductase: dapB.
5) 2,3,4,5-Tetrahydrodipicolinate <=> LL-2,6-Diaminoheptanedioate. Reaction R07613. No gene is listed for this step.
6) LL-2,6-Diaminoheptanedioate <=> meso-2,6-Diaminoheptanedioate (R02735, EC 5.1.1.7). Catalysed by diaminopimelate epimerase: dapF (BN424_1208).
7) meso-2,6-Diaminoheptanedioate <=> L-Lysine. meso-2,6-Diaminoheptanedioate <=> L-Lysine + CO2 (R00451, EC 4.1.1.20). Catalysed by diaminopimelate decarboxylase: lysA (BN424_1526).

## Shikimate pathway, phosphoenolpyruvate + erythrose-4P => chorismate (module M00022, partly present)
1) Phosphoenolpyruvate + D-Erythrose 4-phosphate <=> 2-Dehydro-3-deoxy-D-arabino-heptonate 7-phosphate. Phosphoenolpyruvate + D-Erythrose 4-phosphate + H2O <=> 2-Dehydro-3-deoxy-D-arabino-heptonate 7-phosphate + Orthophosphate (R01826, EC 2.5.1.54). Catalysed by 3-deoxy-7-phosphoheptulonate synthase: aroF (BN424_245).
2) 2-Dehydro-3-deoxy-D-arabino-heptonate 7-phosphate <=> 3-Dehydroquinate. 2-Dehydro-3-deoxy-D-arabino-heptonate 7-phosphate <=> 3-Dehydroquinate + Orthophosphate (R03083, EC 4.2.3.4). Catalysed by 3-dehydroquinate synthase: BN424_1542, aroB (BN424_246).
3) 3-Dehydroquinate <=> 3-Dehydroshikimate. 3-Dehydroquinate <=> 3-Dehydroshikimate + H2O (R03084, EC 4.2.1.10). Catalysed by 3-dehydroquinate dehydratase I: aroD (BN424_2883).
4) 3-Dehydroshikimate <=> Shikimate. Reaction R02413. No gene is listed for this step.
5) Shikimate <=> Shikimate 3-phosphate. ATP + Shikimate <=> ADP + Shikimate 3-phosphate (R02412, EC 2.7.1.71). Catalysed by shikimate kinase: aroK (BN424_250).
6) Shikimate 3-phosphate <=> 5-O-(1-Carboxyvinyl)-3-phosphoshikimate. Phosphoenolpyruvate + Shikimate 3-phosphate <=> Orthophosphate + 5-O-(1-Carboxyvinyl)-3-phosphoshikimate (R03460, EC 2.5.1.19). Catalysed by 3-phosphoshikimate 1-carboxyvinyltransferase: aroA (BN424_249).
7) 5-O-(1-Carboxyvinyl)-3-phosphoshikimate <=> Chorismate. 5-O-(1-Carboxyvinyl)-3-phosphoshikimate <=> Chorismate + Orthophosphate (R01714, EC 4.2.3.5). Catalysed by chorismate synthase: aroC (BN424_247).

## C5 isoprenoid biosynthesis, mevalonate pathway (module M00095, partly present)
1) Acetyl-CoA <=> Acetoacetyl-CoA. 2 Acetyl-CoA <=> CoA + Acetoacetyl-CoA (R00238, EC 2.3.1.9). Catalysed by acetyl-CoA C-acetyltransferase: thiL (BN424_3179).
2) Acetoacetyl-CoA + Acetyl-CoA <=> (S)-3-Hydroxy-3-methylglutaryl-CoA. (S)-3-Hydroxy-3-methylglutaryl-CoA + CoA <=> Acetyl-CoA + H2O + Acetoacetyl-CoA (R01978, EC 2.3.3.10). Catalysed by hydroxymethylglutaryl-CoA synthase: mvaS (BN424_3180).
3) (S)-3-Hydroxy-3-methylglutaryl-CoA <=> (R)-Mevalonate. Reaction R02082. No gene is listed for this step.
4) (R)-Mevalonate <=> (R)-5-Phosphomevalonate. ATP + (R)-Mevalonate <=> ADP + (R)-5-Phosphomevalonate (R02245, EC 2.7.1.36). Catalysed by mevalonate kinase: mvk (BN424_2925).
5) (R)-5-Phosphomevalonate <=> (R)-5-Diphosphomevalonate. ATP + (R)-5-Phosphomevalonate <=> ADP + (R)-5-Diphosphomevalonate (R03245, EC 2.7.4.2). Catalysed by phosphomevalonate kinase: mvaK2 (BN424_2927).
6) (R)-5-Diphosphomevalonate <=> Isopentenyl diphosphate. ATP + (R)-5-Diphosphomevalonate <=> ADP + Orthophosphate + Isopentenyl diphosphate + CO2 (R01121, EC 4.1.1.33). Catalysed by diphosphomevalonate decarboxylase: mvaD (BN424_2926).
7) Isopentenyl diphosphate <=> Dimethylallyl diphosphate (R01123, EC 5.3.3.2). Catalysed by isopentenyl-diphosphate Delta-isomerase: fni (BN424_2928).

## Heme biosynthesis, plants and bacteria, glutamate => heme (module M00121, partly present)
1) L-Glutamate <=> L-Glutamyl-tRNA(Glu). Reaction R05578. No gene is listed for this step.
2) L-Glutamyl-tRNA(Glu) <=> (S)-4-Amino-5-oxopentanoate. L-Glutamyl-tRNA(Glu) + NADPH + H+ <=> (S)-4-Amino-5-oxopentanoate + tRNA(Glu) + NADP+ (R04109, EC 1.2.1.70). Catalysed by glutamyl-tRNA reductase: hemA (BN424_1995).
3) (S)-4-Amino-5-oxopentanoate <=> 5-Aminolevulinate. 5-Aminolevulinate <=> (S)-4-Amino-5-oxopentanoate (R02272, EC 5.4.3.8). Catalysed by glutamate-1-semialdehyde 2,1-aminomutase: hemL (BN424_1994), hemL1 (BN424_2549).
4) 5-Aminolevulinate <=> Porphobilinogen. Reaction R00036. No gene is listed for this step.
5) Porphobilinogen <=> Hydroxymethylbilane. Reaction R00084. No gene is listed for this step.
6) Hydroxymethylbilane <=> Uroporphyrinogen III. Reaction R03165. No gene is listed for this step.
7) Uroporphyrinogen III <=> Coproporphyrinogen III. Reaction R03197. No gene is listed for this step.
8) Coproporphyrinogen III <=> Protoporphyrinogen IX. Coproporphyrinogen III + 2 S-Adenosyl-L-methionine <=> Protoporphyrinogen IX + 2 CO2 + 2 L-Methionine + 2 5'-Deoxyadenosine (R06895, EC 1.3.98.3). Catalysed by oxygen-independent coproporphyrinogen III oxidase: hemN (BN424_1905).
9) Protoporphyrinogen IX <=> Protoporphyrin. Protoporphyrinogen IX + 3 Oxygen <=> Protoporphyrin + 3 Hydrogen peroxide (R03222, EC 1.3.3.4). Catalysed by protoporphyrinogen/coproporphyrinogen III oxidase: hemG (BN424_2398).
10) Protoporphyrin <=> Heme. Protoporphyrin + Fe2+ <=> Heme + 2 H+ (R00310, EC 4.98.1.1). Catalysed by protoporphyrin/coproporphyrin ferrochelatase: hemH (BN424_732).

## C5 isoprenoid biosynthesis, non-mevalonate pathway (module M00096, partly present)
1) D-Glyceraldehyde 3-phosphate + Pyruvate <=> 1-Deoxy-D-xylulose 5-phosphate. Reaction R05636. No gene is listed for this step.
2) 1-Deoxy-D-xylulose 5-phosphate <=> 2-C-Methyl-D-erythritol 4-phosphate. 2-C-Methyl-D-erythritol 4-phosphate + NADP+ <=> 1-Deoxy-D-xylulose 5-phosphate + NADPH + H+ (R05688, EC 1.1.1.267). Catalysed by 1-deoxy-D-xylulose-5-phosphate reductoisomerase: dxr (BN424_1925).
3) 2-C-Methyl-D-erythritol 4-phosphate <=> 4-(Cytidine 5'-diphospho)-2-C-methyl-D-erythritol. 2-C-Methyl-D-erythritol 4-phosphate + CTP <=> 4-(Cytidine 5'-diphospho)-2-C-methyl-D-erythritol + Diphosphate (R05633, EC 2.7.7.60). Catalysed by 2-C-methyl-D-erythritol 4-phosphate cytidylyltransferase: ispD (BN424_3488).
4) 4-(Cytidine 5'-diphospho)-2-C-methyl-D-erythritol <=> 2-Phospho-4-(cytidine 5'-diphospho)-2-C-methyl-D-erythritol. 4-(Cytidine 5'-diphospho)-2-C-methyl-D-erythritol + ATP <=> 2-Phospho-4-(cytidine 5'-diphospho)-2-C-methyl-D-erythritol + ADP (R05634, EC 2.7.1.148). Catalysed by 4-diphosphocytidyl-2-C-methyl-D-erythritol kinase: ispE (BN424_394).
5) 2-Phospho-4-(cytidine 5'-diphospho)-2-C-methyl-D-erythritol <=> 2-C-Methyl-D-erythritol 2,4-cyclodiphosphate. 2-Phospho-4-(cytidine 5'-diphospho)-2-C-methyl-D-erythritol <=> 2-C-Methyl-D-erythritol 2,4-cyclodiphosphate + CMP (R05637, EC 4.6.1.12). Catalysed by 2-C-methyl-D-erythritol 2,4-cyclodiphosphate synthase: ispF (BN424_3487).
6) 2-C-Methyl-D-erythritol 2,4-cyclodiphosphate <=> 1-Hydroxy-2-methyl-2-butenyl 4-diphosphate. Reaction R08689 or R10859. No gene is listed for this step.
7) 1-Hydroxy-2-methyl-2-butenyl 4-diphosphate <=> Isopentenyl diphosphate. Reaction R05884. No gene is listed for this step.
8) Isopentenyl diphosphate <=> Dimethylallyl diphosphate. Reaction R01123 (fni), as in step 7 of module M00095.

## Ornithine-ammonia cycle (module M00978, partly present)
1) Ammonia <=> L-Glutamine. ATP + L-Glutamate + Ammonia <=> ADP + Orthophosphate + L-Glutamine (R00253, EC 6.3.1.2). Catalysed by glutamine synthetase: glnA (BN424_2037).
2) L-Glutamine <=> Carbamoyl phosphate. 2 ATP + L-Glutamine + HCO3- + H2O <=> 2 ADP + Orthophosphate + L-Glutamate + Carbamoyl phosphate (R00575, EC 6.3.5.5). Catalysed by carbamoyl-phosphate synthase large subunit: carB (BN424_1714); carbamoyl-phosphate synthase small subunit: carA (BN424_1715).
3) Carbamoyl phosphate <=> L-Citrulline. Carbamoyl phosphate + L-Ornithine <=> Orthophosphate + L-Citrulline (R01398, EC 2.1.3.3). Catalysed by ornithine carbamoyltransferase: argF (BN424_1558), arcB (BN424_274).
4) L-Citrulline <=> N-(L-Arginino)succinate. ATP + L-Citrulline + L-Aspartate <=> AMP + Diphosphate + N-(L-Arginino)succinate (R01954, EC 6.3.4.5). Catalysed by argininosuccinate synthase: argG (BN424_1903).
5) N-(L-Arginino)succinate <=> L-Arginine. N-(L-Arginino)succinate <=> Fumarate + L-Arginine (R01086, EC 4.3.2.1). Catalysed by argininosuccinate lyase: argH (BN424_1902).
6) L-Arginine <=> CO2 + Ammonia. Reaction R13308. No gene is listed for this step.

## Phenylalanine biosynthesis, chorismate => phenylpyruvate => phenylalanine (module M00024, partly present)
1) Chorismate <=> Prephenate (R01715, EC 5.4.99.5). Catalysed by chorismate mutase: tyrA (BN424_269).
2) Prephenate <=> Phenylpyruvate. Prephenate <=> Phenylpyruvate + H2O + CO2 (R01373, EC 4.2.1.51). Catalysed by prephenate dehydratase: pheA (BN424_251).
3) Phenylpyruvate <=> L-Phenylalanine. Reaction R00694. No gene is listed for this step.

## Further reactions
* (S)-3-Hydroxy-3-methylglutaryl-CoA <=> (R)-Mevalonate. (R)-Mevalonate + CoA + 2 NAD+ <=> (S)-3-Hydroxy-3-methylglutaryl-CoA + 2 NADH + 2 H+ (R02081, EC 1.1.1.88). Catalysed by hydroxymethylglutaryl-CoA reductase: mvaA (BN424_3178).
* L-Histidinol phosphate <=> L-Histidinol. L-Histidinol phosphate + H2O <=> L-Histidinol + Orthophosphate (R03013, EC 3.1.3.15). Catalysed by histidinol-phosphatase (PHP family): hisK2 (BN424_3233).
* 2-Phosphoglycolate <=> Glycolate. 2-Phosphoglycolate + H2O <=> Glycolate + Orthophosphate (R01334, EC 3.1.3.18). Catalysed by phosphoglycolate phosphatase: ppaX (BN424_296).
* Hydrogen peroxide <=> Oxygen. 2 Hydrogen peroxide <=> Oxygen + 2 H2O (R00009, EC 1.11.1.6). Catalysed by catalase: katA (BN424_3175).
* Glycine <=> L-Serine. 5,10-Methylenetetrahydrofolate + Glycine + H2O <=> Tetrahydrofolate + L-Serine (R00945, EC 2.1.2.1). Catalysed by glycine hydroxymethyltransferase: glyA (BN424_785).
* Glycine <=> Ammonia. Glycine + Tetrahydrofolate + NAD+ <=> 5,10-Methylenetetrahydrofolate + Ammonia + CO2 + NADH + H+ (R01221, EC 1.4.1.27). Catalysed by dihydrolipoyl dehydrogenase: lpdA (BN424_1370); glycine cleavage system H protein: gcvH (BN424_951).
* 5-Amino-6-(5'-phospho-D-ribitylamino)uracil <=> 5-Amino-6-(1-D-ribitylamino)uracil. 5-Amino-6-(5'-phospho-D-ribitylamino)uracil + H2O <=> 5-Amino-6-(1-D-ribitylamino)uracil + Orthophosphate (R07280, EC 3.1.3.104). Catalysed by 5-amino-6-(5-phospho-D-ribitylamino)uracil phosphatase: yitU (BN424_1506).
* Riboflavin <=> FMN. ATP + Riboflavin <=> ADP + FMN (R00549, EC 2.7.1.26). Catalysed by riboflavin kinase / FMN adenylyltransferase: ribF (BN424_1906).
* FMN <=> FAD. ATP + FMN <=> Diphosphate + FAD (R00161, EC 2.7.7.2). Catalysed by riboflavin kinase / FMN adenylyltransferase: ribF.
* D-Fructose 6-phosphate <=> D-Mannose 6-phosphate. D-Mannose 6-phosphate <=> D-Fructose 6-phosphate (R00772, EC 5.3.1.8). Catalysed by mannose-6-phosphate isomerase: manA (BN424_776).
* Anthraniloyl-CoA <=> 2-Methylquinolin-4-ol. Anthraniloyl-CoA + 2 Malonyl-CoA <=> 2-Methylquinolin-4-ol + 3 CO2 + 3 CoA (R12049, EC 2.3.1.-). Catalysed by acyl carrier protein: acpP (BN424_1472), acpA (BN424_2024).
* Indoleglycerol phosphate <=> Indole. Indoleglycerol phosphate <=> Indole + D-Glyceraldehyde 3-phosphate (R02340, EC 4.2.1.20). Catalysed by tryptophan synthase alpha chain: trpA; tryptophan synthase beta chain: trpB.
* L-Methionine <=> S-Adenosyl-L-methionine. Orthophosphate + Diphosphate + S-Adenosyl-L-methionine <=> ATP + L-Methionine + H2O (R00177, EC 2.5.1.6). Catalysed by S-adenosylmethionine synthetase: metK (BN424_1057).
* Acetyl-CoA + Oxaloacetate <=> Citrate. Citrate + CoA <=> Acetyl-CoA + H2O + Oxaloacetate (R00351, EC 2.3.3.5). Catalysed by 2-methylcitrate synthase: citZ (BN424_1376), gltA2 (BN424_1709).
* Citrate <=> cis-Aconitate. Citrate <=> cis-Aconitate + H2O (R01325, EC 4.2.1.3). Catalysed by aconitate hydratase A / 2-methylisocitrate dehydratase: acnA (BN424_1375).
* cis-Aconitate <=> Isocitrate. Isocitrate <=> cis-Aconitate + H2O (R01900, EC 4.2.1.3). Catalysed by aconitate hydratase A / 2-methylisocitrate dehydratase: acnA.
* L-Aspartate <=> beta-Alanine. L-Aspartate <=> beta-Alanine + CO2 (R00489, EC 4.1.1.15). Catalysed by glutamate decarboxylase: gadB (BN424_345), gadB (BN424_3596), gadB (BN424_690).
* L-Arogenate <=> L-Phenylalanine. L-Arogenate <=> L-Phenylalanine + H2O + CO2 (R00691, EC 4.2.1.51). Catalysed by prephenate dehydratase: pheA.
* L-Glutamate + L-Cysteine => gamma-L-Glutamyl-L-cysteine. ATP + L-Glutamate + L-Cysteine <=> ADP + Orthophosphate + gamma-L-Glutamyl-L-cysteine (R00894, EC 6.3.2.2). Catalysed by glutamate---cysteine ligase: gshAB (BN424_2325).
* trans,trans-Farnesyl diphosphate <=> di-trans,poly-cis-Undecaprenyl diphosphate. trans,trans-Farnesyl diphosphate + 8 Isopentenyl diphosphate <=> di-trans,poly-cis-Undecaprenyl diphosphate + 8 Diphosphate (R06447, EC 2.5.1.31). Catalysed by undecaprenyl diphosphate synthase: uppS (BN424_1928).
* Acyl-carrier protein + Malonyl-CoA <=> Malonyl-[acyl-carrier protein]. Malonyl-CoA + Acyl-carrier protein <=> CoA + Malonyl-[acyl-carrier protein] (R01626, EC 2.3.1.39). Catalysed by [acyl-carrier-protein] S-malonyltransferase: fabD (BN424_2022).
* Acetyl-CoA <=> Malonyl-CoA. ATP + Acetyl-CoA + HCO3- <=> ADP + Orthophosphate + Malonyl-CoA (R00742, EC 6.4.1.2). Catalysed by acetyl-CoA carboxylase, biotin carboxylase subunit: accC (BN424_2017); acetyl-CoA carboxylase carboxyl transferase subunit alpha: accA (BN424_2015); acetyl-CoA carboxylase carboxyl transferase subunit beta: accD (BN424_2016); acetyl-CoA carboxylase biotin carboxyl carrier protein: accB (BN424_2019).
* cis-beta-D-Glucosyl-2-hydroxycinnamate <=> cis-2-Hydroxycinnamate. cis-beta-D-Glucosyl-2-hydroxycinnamate + H2O <=> cis-2-Hydroxycinnamate + D-Glucose (R04998, EC 3.2.1.21). Catalysed by beta-glucosidase: bglY (BN424_2084), bglB (BN424_3370), bgl3D (BN424_3378), bglX (BN424_415), bgl5 (BN424_994), bglB (BN424_995); beta-glucosidase: gmuD (BN424_142).
* Malonyl-CoA <=> Dodecanoyl-[acyl-carrier protein]. Malonyl-CoA + Acetyl-CoA <=> Dodecanoyl-[acyl-carrier protein] (R11671). Catalysed by 3-oxoacyl-[acyl-carrier protein] reductase: fabG (BN424_179), fabG (BN424_2021), fabG3 (BN424_2102); enoyl-[acyl-carrier protein] reductase I: fabI (BN424_2478); [acyl-carrier-protein] S-malonyltransferase: fabD.
* Phosphoenolpyruvate + Glycerone <=> Pyruvate + Glycerone phosphate (R01012, EC 2.7.1.121). Catalysed by phosphoenolpyruvate---glycerone phosphotransferase subunit DhaK: dhaK (BN424_3631).
* Pyruvate <=> Phosphoenolpyruvate. ATP + Pyruvate <=> ADP + Phosphoenolpyruvate (R00200, EC 2.7.1.40). Catalysed by pyruvate kinase: pyk (BN424_1517).
* Pyruvate <=> Acetyl-CoA. Pyruvate + CoA + NAD+ <=> Acetyl-CoA + CO2 + NADH + H+ (R00209, EC 1.2.1.104). Catalysed by pyruvate dehydrogenase E1 component subunit alpha: pdhA (BN424_1367); pyruvate dehydrogenase E1 component subunit beta: pdhB (BN424_1368); dihydrolipoyl dehydrogenase: lpdA; pyruvate dehydrogenase E2 component (dihydrolipoyllysine-residue acetyltransferase): pdhC (BN424_1369).
* Pyruvate <=> Acetyl-CoA. 2 Reduced ferredoxin + Acetyl-CoA + CO2 + 2 H+ <=> 2 Oxidized ferredoxin + Pyruvate + CoA (R01196, EC 1.2.7.1). Catalysed by pyruvate-ferredoxin/flavodoxin oxidoreductase: nifJ (BN424_3081).
